O_786 (SysBioChalmers/EnzymeConstrained_humanModels): Glycerophospholipid metabolism
Organism: Homo sapiens
76 reactions and 71 genes.

reaction | equation | compartment | EC | gene rule | PMID
HMR_0448 | ATP + glycerol → ADP + H+ + sn-glycerol-3-phosphate | mitochondria | 2.7.1.30 | GK5 or GK | 6316940
HMR_0579 | sn-glycerol-3-phosphate + acyl-CoA pool → CoA + 1-acylglycerol-3P pool | mitochondria | 2.3.1.15 | GPAM or GPAT3 or GPAT4 | 12573444, 17170135, 17389595
HMR_0580 | 1-acylglycerol-3P pool + acyl-CoA pool → CoA + phosphatidate-CL pool | mitochondria | 2.3.1.51 | ABHD5 or AGPAT4 or MBOAT2 or AGPAT5 or AGPAT3 or AGPAT2 or MBOAT1 or LCLAT1 or AGPAT1 | 16620771
HMR_0581 | CTP + H+ + phosphatidate-CL pool → CDP-diacylglycerol-CL pool + PPi | mitochondria | 2.7.7.41 | CDS2 or CDS1 | 1330695, 9115637
CDP-Diacylglycerol-Glycerol-3-Phosphate 3-Phosphatidyltransferase | CDP-diacylglycerol-CL pool + sn-glycerol-3-phosphate → CMP + H+ + PGP-CL pool | mitochondria | 2.7.8.5 | PGS1 | 10799718, 12531542, 566612
HMR_0584 | H2O + PGP-CL pool → PG-CL pool + Pi | mitochondria | 3.1.3.27 | - | 10799718, 12531542, 566612
CDP-Diacylglycerol:Phosphatidylglycerol 3-Phosphatidyltransferase | CDP-diacylglycerol-CL pool + PG-CL pool → CL pool + CMP + H+ | mitochondria | 2.7.8.- | CRLS1 | 10799718, 12531542, 1550861, 566612, 7833797
HMR_0450 | ATP + glycerol → ADP + H+ + sn-glycerol-3-phosphate | cytosol | 2.7.1.30 | GK5 or GK | 15845384, 6316940
HMR_0483 | sn-glycerol-3-phosphate [cytosol] + ubiquinone [mitochondria] → DHAP [cytosol] + ubiquinol [mitochondria] | several | 1.1.5.3 | GPD2 | 11955283, 2115809, 2923620, 3338458, 340460, 8401296, 8549872, 8579375, 9171333, 9244403, 9559543
HMR_0479 | DHAP + H+ + NADH → NAD+ + sn-glycerol-3-phosphate | cytosol | 1.1.1.8 | GPD1L | 17045662, 7772607
HMR_0482 | FAD + sn-glycerol-3-phosphate → DHAP + FADH2 | cytosol | 1.1.5.3 | GPD2 | -
Phosphatidyl-CMP: Glycerophosphate Phosphatidyltransferase | sn-glycerol-3-phosphate + CDP-diacylglycerol-CL pool → CMP + H+ + PGP-CL pool | cytosol | 2.7.8.11 | PGS1 | 10799718
Phosphatidylglycerol Phosphate Phosphatase (Homo Sapiens) | H2O + PGP-CL pool → Pi + PG-CL pool | cytosol | 3.1.3.27 | PTPMT1 | 10799718
Cardiolipin Synthase (Homo Sapiens) | PG-CL pool + CDP-diacylglycerol-CL pool → CL pool + CMP + H+ | cytosol | 2.3.1.21 | CRLS1 | 10799718
HMR_0481 | DHAP + H+ + NADH → NAD+ + sn-glycerol-3-phosphate | peroxisome | 1.1.1.8 | GPD1L | 17045662, 7772607
HMR_0589 | 1-acylglycerol-3P pool + acyl-CoA pool → CoA + phosphatidate-LD-PC pool | cytosol | 2.3.1.51 | ABHD5 or AGPAT4 or MBOAT2 or AGPAT5 or AGPAT3 or AGPAT2 or MBOAT1 or LCLAT1 or AGPAT1 | 16620771
Phosphatidate Phosphatase | H2O + phosphatidate-LD-PC pool → 1,2-diacylglycerol-LD-PC pool + Pi | cytosol | 3.1.3.4 | PLPP1 or LPIN2 or PLPPR2 or LPIN3 or LPIN1 or PLPP5 or PLPP4 | 8403799, 9370313
Diacylglycerol Cholinephosphotransferase | 1,2-diacylglycerol-LD-PC pool + CDP-choline → CMP + H+ + PC-LD pool | cytosol | 2.7.8.2 | CHPT1 or CEPT1 | 3029085, 6295501
HMR_0623 | PC-LD pool + serine → choline + PS-LD pool | cytosol | 2.7.8.29 | PTDSS1 | 10718344, 10600531
HMR_0636 | ATP + choline → ADP + H+ + phosphocholine | cytosol | 2.7.1.32 | CHKB or CHKA | 11964179, 1618328, 199433, 9370318
HMR_0638 | CTP + H+ + phosphocholine → CDP-choline + PPi | cytosol | 2.7.7.15 | PCYT1A | 10480912, 2557076, 8385107, 9593753
HMR_0468 | 1,2-diacylglycerol-bile-PC pool + CDP-choline → bile-PC pool + CMP + H+ | cytosol | 2.7.8.2 | CHPT1 or CEPT1 | 3029085, 6295501
HMR_0627 | H+ + PS-LD pool → CO2 + PE-LD pool | cytosol | 4.1.1.65 | PISD | -
HMR_0622 | PE-LD pool + serine → ethanolamine + PS-LD pool | cytosol | 2.7.8.29 | PTDSS2 | 15052332
HMR_0648 | ATP + ethanolamine → ADP + ethanolamine-phosphate + H+ | cytosol | 2.7.1.82 | CHKB or CHKA or ETNK1 | 216713, 9370318
HMR_0651 | CTP + ethanolamine-phosphate + H+ → CDP-ethanolamine + PPi | cytosol | 2.7.7.14 | PCYT2 | 8385107
Ethanolaminephosphotransferase | 1,2-diacylglycerol-LD-PE pool + CDP-ethanolamine → CMP + H+ + PE-LD pool | cytosol | 2.7.8.1 | CEPT1 or SELENOI | 17132865
Phospholipase D | H2O + PE-LD pool → ethanolamine + H+ + phosphatidate-LD-PE pool | cytosol | 3.1.4.4 | PLD1 or PLD3 or PLD2 | 1869526
Phosphatidate Phosphatase | H2O + phosphatidate-LD-PE pool → 1,2-diacylglycerol-LD-PE pool + Pi | cytosol | 3.1.3.4 | PLPP1 or LPIN2 or PLPPR2 or LPIN3 or LPIN1 or PLPP5 or PLPP4 | 8403799, 9370313
HMR_0643 | H2O + PE-LD pool → 1-acyl-PE pool + H+ + fatty acid pool | cytosol | 3.1.1.4 | PLA2G4C or PLA2G12A or PLAAT3 or PLA2G6 or PLA2G4B | -
HMR_0644 | 1-acyl-PE pool + acyl-CoA pool → CoA + PE-LD pool | cytosol | 2.3.1.23 | LPCAT2 or LPCAT3 or LPCAT1 or LPCAT4 | -
S-Adenosyl-L-Methionine:Phosphatidylethanolamine N-Methyltransferase | PE-LD pool + SAM → H+ + PE-NME-LD pool + SAH | cytosol | 2.1.1.17 | PEMT | -
S-Adenosyl-L-Methionine:Phosphatidyl-N-Methylethanolamine N-Methyltransferase | PE-NME-LD pool + SAM → H+ + PPE-NME2-LD pool + SAH | cytosol | 2.1.1.17 | PEMT | 12431977
S-Adenosyl-L-Methionine:Phosphatidyl-N-Dimethylethanolamine N-Methyltransferase | PPE-NME2-LD pool + SAM → H+ + PC-LD pool + SAH | cytosol | 2.1.1.17 | PEMT | 12431977
Phospholipase D | H2O + PC-LD pool → choline + H+ + phosphatidate-LD-PC pool | cytosol | 3.1.4.4 | PLD1 or PLD3 or PLD2 or PLD6 | 10425394, 10818442, 1869526
HMR_0630 | H2O + PC-LD pool → 2-lysolecithin pool + H+ + fatty acid pool | cytosol | 3.1.1.4 | PLA2G4C or PLA2G12A or PLAAT3 or PLA2G6 or PLA2G4B | 11275266, 14744027, 7356635
HMR_0632 | 2-lysolecithin pool + acyl-CoA pool → CoA + PC-LD pool | cytosol | 2.3.1.23 | LPCAT2 or LPCAT3 or LPCAT1 or LPCAT4 | -
Phosphatidylcholine:Sterol O-Acyltransferase | cholesterol + PC-LD pool → 2-lysolecithin pool + cholesterol-ester pool | cytosol | 2.3.1.43 | LCAT | 4335615, 4340992, 9829992
HMR_0633 | 2-lysolecithin pool + H2O → H+ + sn-glycerol-3-PC + fatty acid pool | cytosol | 3.1.1.5 | LYPLA2 or PNPLA6 or PLA2G15 or LYPLA1 or PNPLA8 or CLCF1 | -
HMR_0635 | H2O + sn-glycerol-3-PC → choline + H+ + sn-glycerol-3-phosphate | cytosol | 3.1.4.2 | GPCPD1 | -
Glycerophosphocholine Phosphodiesterase | H2O + sn-glycerol-3-PC → choline + H+ + Glycerol 2-Phosphate | cytosol | 3.1.4.2 | GPCPD1 | 182119, 3829393
HMR_7597 | alkyl-glycerone-3-phosphate + 2 H+ + NADPH + fatty acid pool → 2-acyl-1-alkyl-sn-glycero-3-phosphate + H2O + NADP+ | cytosol | - | - | -
HMR_0645 | 1-acyl-PE pool + H2O → H+ + sn-glycerol-3-PE + fatty acid pool | cytosol | 3.1.1.5 | LYPLA2 or PNPLA6 or PLA2G15 or LYPLA1 or PNPLA8 or CLCF1 | -
HMR_0646 | H2O + sn-glycerol-3-PE → ethanolamine + H+ + sn-glycerol-3-phosphate | cytosol | 3.1.4.2 | GPCPD1 | -
HMR_0615 | 1,2-diacylglycerol-LD-PS pool + CDP-ethanolamine → CMP + H+ + PE-PS-LD pool | cytosol | 2.7.8.1 | CEPT1 or SELENOI | 17132865
HMR_0616 | CO2 + PE-PS-LD pool → H+ + PS-LD pool | cytosol | 4.1.1.65 | PISD | 15052332, 6859873, 9211308
HMR_0660 | H2O + PS-LD pool → H+ + phosphatidate-LD-PS pool + serine | cytosol | 3.1.4.4 | PLD1 or PLD3 or PLD2 | 11182251
HMR_0599 | H2O + phosphatidate-LD-PS pool → 1,2-diacylglycerol-LD-PS pool + Pi | cytosol | 3.1.3.4 | PLPP1 or LPIN2 or PLPPR2 or LPIN3 or LPIN1 or PLPP5 or PLPP4 | 8403799, 9370313
HMR_0590 | 1-acylglycerol-3P pool + acyl-CoA pool → CoA + phosphatidate-LD-PE pool | cytosol | 2.3.1.51 | ABHD5 or AGPAT4 or MBOAT2 or AGPAT5 or AGPAT3 or AGPAT2 or MBOAT1 or LCLAT1 or AGPAT1 | 16620771
HMR_0591 | 1-acylglycerol-3P pool + acyl-CoA pool → CoA + phosphatidate-LD-PS pool | cytosol | 2.3.1.51 | ABHD5 or AGPAT4 or MBOAT2 or AGPAT5 or AGPAT3 or AGPAT2 or MBOAT1 or LCLAT1 or AGPAT1 | 16620771
HMR_0592 | 1-acylglycerol-3P pool + acyl-CoA pool → CoA + phosphatidate-LD-PI pool | cytosol | 2.3.1.51 | ABHD5 or AGPAT4 or MBOAT2 or AGPAT5 or AGPAT3 or AGPAT2 or MBOAT1 or LCLAT1 or AGPAT1 | 16620771
HMR_0600 | H2O + phosphatidate-LD-PI pool → 1,2-diacylglycerol-LD-PI pool + Pi | cytosol | 3.1.3.4 | PLPP1 or LPIN2 or PLPPR2 or LPIN3 or LPIN1 or PLPP5 or PLPP4 | 8403799, 9370313
HMR_0607 | CDP-diacylglycerol-LD-PI pool + PPi ⇌ CTP + H+ + phosphatidate-LD-PI pool | cytosol | 2.7.7.41 | CDS2 or CDS1 | 1330695, 9370329
Phosphatidate Cytidylyltransferase | CTP + H+ + phosphatidate-LD-PI pool → CDP-diacylglycerol-LD-PI pool + PPi | cytosol | 2.7.7.41 | CDS2 or CDS1 | -
HMR_0610 | CDP-diacylglycerol-LD-PI pool + inositol → CMP + H+ + PI pool | cytosol | 2.7.8.11 | CDIPT | 9370331
1-Acylglycerol-3-Phosphate O-Acyltransferase | 1-acylglycerol-3P pool + acyl-CoA pool → CoA + phosphatidate-LD-SM pool | cytosol | 2.3.1.51 | ABHD5 or AGPAT4 or MBOAT2 or AGPAT5 or AGPAT3 or AGPAT2 or MBOAT1 or LCLAT1 or AGPAT1 | 16620771
Phosphatidate Phosphatase | H2O + phosphatidate-LD-SM pool → 1,2-diacylglycerol-LD-SM pool + Pi | cytosol | 3.1.3.4 | PLPP1 or LPIN2 or PLPPR2 or LPIN3 or LPIN1 or PLPP5 or PLPP4 | 8403799, 9370313
HMR_0594 | 1-acylglycerol-3P-bile-PC pool + acyl-CoA-bile-PC pool → CoA + phosphatidate-bile-PC pool | cytosol | 2.3.1.51 | ABHD5 or AGPAT4 or MBOAT2 or AGPAT5 or AGPAT3 or AGPAT2 or MBOAT1 or LCLAT1 or AGPAT1 | 16620771
HMR_0602 | H2O + phosphatidate-bile-PC pool → 1,2-diacylglycerol-bile-PC pool + Pi | cytosol | 3.1.3.4 | PLPP1 or LPIN2 or PLPPR2 or LPIN3 or LPIN1 or PLPP5 or PLPP4 | 15258914, 17463059
HMR_0613 | CDP-diacylglycerol-LD-PI pool + inositol → CMP + H+ + PI pool | endoplasmic reticulum | 2.7.8.11 | CDIPT | 9370331
HMR_7591 | NADP+ + 1-acylglycerol-3P pool ⇌ acylglycerone-phosphate + H+ + NADPH | cytosol | 1.1.1.2 | AKR1A1 | 7669785
HMR_7594 | acylglycerone-phosphate + Hydroxy Alkyl Chain → alkyl-glycerone-3-phosphate + H+ + fatty acid pool | peroxisome | 2.5.1.26 | AGPS | -
ATP:Glycerone Phosphotransferase | ATP + glycerone → ADP + DHAP + H+ | extracellular | 2.7.1.29 | TKFC | -
HMR_8523 | H2O + PC-LD pool → choline + H+ + phosphatidate-LD-PC pool | Golgi apparatus | 3.1.4.4 | PLD1 or PLD3 or PLD2 | -
Phosphatidate Cytidylyltransferase | CTP + H+ + phosphatidate-LD-PI pool → PPi + CDP-diacylglycerol-LD-PI pool | mitochondria | 2.7.7.41 | CDS2 or CDS1 | -
Diacylglycerol Phosphate Kinase (Homo Sapiens) | 1,2-diacylglycerol-LD-TAG pool + ATP ⇌ ADP + H+ + phosphatidate-LD-TAG pool | nucleus | 2.7.1.107 | DGKZ or DGKI | -
Phosphatidylethanolamine N-Methyltransferase | PE-LD pool + 3 SAM → 3 H+ + PC-LD pool + 3 SAH | endoplasmic reticulum | 2.1.1.17 | PEMT | 9989271
HMR_8525 | H2O + PC-LD pool → choline + H+ + phosphatidate-LD-PC pool | endoplasmic reticulum | 3.1.4.4 | PLD1 or PLD3 or PLD2 | -
Phosphatidylserine Decarboxylase | H+ + PS-LD pool → CO2 + PE-LD pool | mitochondria | 4.1.1.65 | PISD | 15052331, 9370338
Phosphatidylethanolamine N-Methyltransferase | PE-LD pool + 3 SAM → 3 H+ + 3 SAH + PC-LD pool | mitochondria | 2.1.1.17 | PEMT | 9989271
Choline Phosphatase | H2O + PC-LD pool → choline + H+ + phosphatidate-LD-PC pool | mitochondria | 3.1.4.4 | PLD1 | 11481335, 8530346
Alcohol Dehydrogenase (NADP+) | alkyl-glycerone-3-phosphate + H+ + NADPH → NADP+ + 1-Alkyl-Sn-Glycerol 3-Phosphate | cytosol | 1.1.1.2 | AKR1A1 | 3615425
HMR_7611 | 2-acetyl-1-alkyl-sn-glycero-3-phosphocholine + H2O → 1-organyl-2-lyso-sn-glycero-3-phosphocholine + acetate + H+ | cytosol | 3.1.1.47 | PAFAH1B1 or PAFAH1B3 or PAFAH2 or PAFAH1B2 | -
HMR_7613 | 1-organyl-2-lyso-sn-glycero-3-phosphocholine + acetyl-CoA → 2-acetyl-1-alkyl-sn-glycero-3-phosphocholine + CoA | cytosol | 2.3.1.67 | LPCAT2 or LPCAT1 | -
HMR_8518 | 2-acetyl-1-alkyl-sn-glycero-3-phosphocholine + H2O → 1-alkyl-2-lysoglycerol-3-phosphocholine + acetate + H+ | cytosol | 3.1.1.47 | PAFAH1B1 or PAFAH1B3 or PAFAH2 or PAFAH1B2 | -
HMR_8521 | 1-alkyl-2-lysoglycerol-3-phosphocholine + acetyl-CoA → 2-acetyl-1-alkyl-sn-glycero-3-phosphocholine + CoA | cytosol | - | LPCAT2 or LPCAT1 or LPCAT4 | -

Genes: GK5, GK, CHPT1, CEPT1, GPD1L, GPD2, GPAM, GPAT3, GPAT4, ABHD5, AGPAT4, MBOAT2, AGPAT5, AGPAT3, AGPAT2, MBOAT1, LCLAT1, AGPAT1, CDS2, CDS1, PGS1, CRLS1, PLPP1, LPIN2, PLPPR2, LPIN3, LPIN1, PLPP5, PLPP4, CDIPT, SELENOI, PISD, PTDSS2, PTDSS1, PLD1, PLD3, PLD2, PLD6, PLA2G4C, PLA2G12A, PLAAT3, PLA2G6, PLA2G4B, LPCAT2, LPCAT3, LPCAT1, LPCAT4, LYPLA2, PNPLA6, PLA2G15, LYPLA1, PNPLA8, CLCF1, LCAT, GPCPD1, CHKB, CHKA, PCYT1A, ETNK1, PCYT2, PEMT, AKR1A1, AGPS, PAFAH1B1, PAFAH1B3, PAFAH2, PAFAH1B2, TKFC, DGKZ, DGKI, PTPMT1